One subsystem of blankName (kaist-sbml/BtaSBML2964), a genome-scale metabolic model of Homo sapiens: 523 reactions and 68 genes (part 1 of 3).

1. Transport into the Mitochondria (Carnitine)
   ocosatetraenoylcarnitine [cytosol] <-> ocosatetraenoylcarnitine [mitochondria]
   Genes: SLC25A20

2. Aldehyde Dehydrogenase (Pristanal, NAD)
   H2O + NAD+ + 2(S)-pristanal -> 2 H+ + NADH + pristanic acid  (cytosol)
   Genes: ALDH3A2
   Evidence: PMID 11591435, 8528251

3. Fatty-Acid- Coenzyme A Ligase, EC 6.2.1.3
   ATP + CoA + pristanic acid -> AMP + PPi + Pristanoyl Coenzyme A  (cytosol)
   Genes: SLC27A2
   Evidence: PMID 11591435

4. MAR03390, EC 1.14.13.30
   ATP + CoA + pristanic acid <-> AMP + PPi + (2R)-pristanoyl-CoA  (cytosol)
   Evidence: PMID 11356164

5. Transport into the Mitochondria (Carnitine)
   eicosanoylcarnitine [cytosol] <-> eicosanoylcarnitine [mitochondria]
   Genes: SLC25A20

6. C160 Transport into the Mitochondria
   L-palmitoylcarnitine [cytosol] <-> L-palmitoylcarnitine [mitochondria]
   Genes: SLC25A20
   Evidence: PMID 14598172

7. C161 Transport into the Mitochondria, EC 2.3.1.21
   palmitoleoyl-carnitine [cytosol] <-> palmitoleoyl-carnitine [mitochondria]
   Genes: SLC25A20

8. C180 Transport into the Mitochondria
   stearoylcarnitine [cytosol] <-> stearoylcarnitine [mitochondria]
   Genes: SLC25A20
   Evidence: PMID 14598172

9. Arachidonic Acid Transport into the Mitochondria
   arachidonyl-carnitine [cytosol] <-> arachidonyl-carnitine [mitochondria]
   Genes: SLC25A20
   Evidence: PMID 14598172

10. C226 Transport into the Mitochondria
   docosahexaenoylcarnitine [cytosol] <-> docosahexaenoylcarnitine [mitochondria]
   Evidence: PMID 14598172

11. Transport into the Mitochondria (Carnitine)
   (7Z,10Z,13Z,16Z,19Z)-docosapentaenoylcarnitine [cytosol] <-> (7Z,10Z,13Z,16Z,19Z)-docosapentaenoylcarnitine [mitochondria]
   Genes: SLC25A20

12. Transport into the Mitochondria (Carnitine), EC 3.5.4.12
   (4Z,7Z,10Z,13Z,16Z)-docosapentaenoylcarnitine [cytosol] <-> (4Z,7Z,10Z,13Z,16Z)-docosapentaenoylcarnitine [mitochondria]
   Genes: SLC25A20

13. Transport into the Mitochondria (Carnitine)
   eicosatrienoylcarnitine [cytosol] <-> eicosatrienoylcarnitine [mitochondria]
   Genes: SLC25A20

14. Transport of 2, 6 Dimethylheptanoyl Carnitine, Mitochondrial, EC 2.5.1.1
   2,6-dimethylheptanoyl-carnitine [cytosol] <-> 2,6-dimethylheptanoyl-carnitine [mitochondria]

15. 4, 8 Dimethylnonanoyl Carnitine Transport, Mitochondrial, EC 2.3.1.21
   4,8-dimethylnonanoylcarnitine [cytosol] <-> 4,8-dimethylnonanoylcarnitine [mitochondria]
   Evidence: PMID 9299016, 9819701

16. Transport of 8Z,11Z,14Z,17Z-Eicosatetraenoylcarnitine, Mitochondrial
   (8Z,11Z,14Z,17Z)-eicosatetraenoylcarnitine [cytosol] <-> (8Z,11Z,14Z,17Z)-eicosatetraenoylcarnitine [mitochondria]
   Genes: SLC25A20

17. Fatty-Acyl-Acp Hydrolase, EC 3.1.2.14
   H2O + Cis-Tetradec-7-Enoyl-[Acyl-Carrier Protein] (N-C14:1) <-> (9E)-tetradecenoic acid + [ACP] + H+  (cytosol)
   Genes: OLAH
   Evidence: PMID 9159116

18. Fatty-Acyl-Acp Hydrolase, EC 3.1.2.14
   H2O + Cis-Hexadec-9-Enoyl-[Acyl-Carrier Protein] (N-C16:1) <-> [ACP] + H+ + palmitolate  (cytosol)
   Genes: OLAH
   Evidence: PMID 9159116

19. Fatty-Acyl-Acp Hydrolase, EC 3.1.2.14
   H2O + Octadecanoyl-ACP (N-C18:0ACP) <-> [ACP] + H+ + stearate  (cytosol)
   Genes: OLAH
   Evidence: PMID 9159116

20. Fatty-Acyl-Acp Hydrolase, EC 3.1.2.14
   H2O + Cis-Octadec-11-Enoyl-[Acyl-Carrier Protein] (N-C18:1) <-> [ACP] + H+ + oleate  (cytosol)
   Genes: OLAH
   Evidence: PMID 9159116

21. Fatty-Acyl-Acp Hydrolase, EC 3.1.2.14
   H2O + Linoleic Acid ACP (All Cis) <-> [ACP] + H+ + linoleate  (cytosol)
   Evidence: PMID 9159116

22. Fatty-Acyl-Acp Hydrolase, EC 3.1.2.14
   H2O + Linoelaidic Acid ACP (All Trans) <-> (6Z,9Z)-octadecadienoic acid + [ACP] + H+  (cytosol)
   Evidence: PMID 9159116

23. Fatty-Acyl-Acp Hydrolase, EC 3.1.2.14
   H2O + Octadecynoyl-ACP (N-C18:2ACP) <-> [ACP] + H+ + Octadecadienoate (N-C18:2)  (cytosol)
   Genes: OLAH
   Evidence: PMID 9159116

24. Long-Chain-Fatty-Acid---Coa Ligase, EC 6.2.1.3
   ATP + CoA + palmitolate -> AMP + PPi + (2E)-hexadecenoyl-CoA  (cytosol)
   Genes: ACSL6 or ACSL4 or ACSL3 or ACSBG2 or ACSL1 or ACSL5 or SLC27A2
   Evidence: PMID 8584017

25. Carnitine O-Palmitoyltransferase, EC 2.3.1.21
   L-carnitine + (2E)-hexadecenoyl-CoA <-> CoA + hexadecenoylcarnitine(9)  (cytosol)
   Genes: CPT1A or CPT1B or CPT1C

26. C161 Transport into the Mitochondria, EC 2.3.1.21
   hexadecenoylcarnitine(9) [cytosol] <-> hexadecenoylcarnitine(9) [mitochondria]
   Genes: SLC25A20

27. C161 Transport into the Mitochondria, EC 2.3.1.21
   CoA + hexadecenoylcarnitine(9) <-> (2E)-hexadecenoyl-CoA + L-carnitine  (mitochondria)
   Genes: CPT2

28. Beta Oxidation Fatty Acid, EC 4.2.1.74
   (2E)-hexadecenoyl-CoA + 4 CoA + 3 FAD + 4 H2O + 4 NAD+ -> 4 acetyl-CoA + 3 FADH2 + 4 H+ + 4 NADH + octanoyl-CoA  (mitochondria)
   Genes: ACADM or ACADS

29. Acetyl Coenzyme A C-Acyltransferase, EC 2.3.1.16
   CoA + 3-Oxo-Cis-8-Tetradecenoyl Coenzyme A <-> acetyl-CoA + Cis-6-Dodecenoyl Coenzyme A  (mitochondria)
   Genes: (HADHA and HADHB) or ACAA2
   Evidence: PMID 10407780, 7775433

30. Acyl Coenzyme A Oxidase, EC 1.3.3.6
   O2 + Cis-6-Dodecenoyl Coenzyme A -> H2O2 + trans,cis-lauro-2,6-dienoyl-CoA  (mitochondria)
   Genes: ACOX1
   Evidence: PMID 11356164, 7775433

31. Beta Oxidation of Med/Long Chain Fatty Acid, EC 1.3.99.3
   3 CoA + 3 FAD + 3 H2O + 3 NAD+ + octanoyl-CoA -> 4 acetyl-CoA + 3 FADH2 + 3 H+ + 3 NADH  (mitochondria)
   Genes: ACADM or ACADS
   Evidence: PMID 2565344, 3035565

32. Trans-Oct-2-Enoyl Coenzyme A Reductase, EC 1.3.1.38
   NADP+ + octanoyl-CoA <-> (2E)-octenoyl-CoA + H+ + NADPH  (mitochondria)
   Genes: MECR or PECR
   Evidence: PMID 12654921

33. Acyl-CoA Oxidase, EC 1.3.3.6
   octanoyl-CoA + ubiquinone -> (2E)-octenoyl-CoA + ubiquinol  (mitochondria)
   Genes: ACOX1 or ACOX3
   Evidence: PMID 17603022, 1774065, 3597357, 6240978, 7876265

34. Fatty Acid Beta Oxidation (C8->C6), Mitochondrial
   CoA + FAD + H2O + NAD+ + octanoyl-CoA -> acetyl-CoA + FADH2 + H+ + hexanoyl-CoA + NADH  (mitochondria)
   Genes: ACADM or HADH or ECHS1 or ACAA2
   Evidence: PMID 20195903, 20490924, 17143551

35. Trans-Hex-2-Enoyl Coenzyme A Reductase, EC 1.3.1.38
   (2E)-hexenoyl-CoA + H+ + NADPH <-> hexanoyl-CoA + NADP+  (mitochondria)
   Genes: MECR or PECR
   Evidence: PMID 12654921

36. Acyl-CoA Oxidase, EC 1.3.3.6
   hexanoyl-CoA + ubiquinone -> (2E)-hexenoyl-CoA + ubiquinol  (mitochondria)
   Genes: ACOX1 or ACOX3
   Evidence: PMID 17603022, 1774065, 3597357, 6240978, 7876265

37. Fatty Acid Beta Oxidation (C6:1->C4:0), Mitochondrial
   (2E)-hexenoyl-CoA + CoA + H2O + NAD+ -> acetyl-CoA + butyryl-CoA + H+ + NADH  (mitochondria)
   Genes: HADH or ECHS1 or ACAA2
   Evidence: PMID 20195903, 20490924, 17143551

38. Fatty Acid Beta Oxidation (C4->C2), Mitochondrial
   butyryl-CoA + CoA + FAD + H2O + NAD+ -> 2 acetyl-CoA + FADH2 + H+ + NADH  (mitochondria)
   Genes: HADH or ACADS or ECHS1 or ACAA2
   Evidence: PMID 20195903, 20490924, 17143551

39. Fatty Acid Beta Oxidation (C6->C4), Mitochondrial
   CoA + FAD + H2O + hexanoyl-CoA + NAD+ -> acetyl-CoA + butyryl-CoA + FADH2 + H+ + NADH  (mitochondria)
   Genes: ACADM or HADH or ECHS1 or ACAA2
   Evidence: PMID 20195903, 20490924, 17143551

40. Acyl-Coenzyme A Hydrolase, Mitochondrial
   H2O + hexanoyl-CoA -> CoA + H+ + Hexanoate (N-C6:0)  (mitochondria)

41. Trans-Hexadec-2-Enoyl Coenzyme A Reductase, EC 1.3.1.38
   NADP+ + palmitoyl-CoA <-> (2E)-hexadecenoyl-CoA + H+ + NADPH  (mitochondria)
   Genes: MECR or PECR
   Evidence: PMID 12654921

42. Transport of Octadecenoyl Coenzyme A into Mitochondrial Matrix, EC 2.3.1.21
   CoA + octadecenoylcarnitine(5) <-> L-carnitine + oleoyl-CoA  (mitochondria)
   Genes: CPT2
   Evidence: PMID 1528846, 1988962

43. Carnitine Transferase, EC 2.6.1.1
   (9E)-octadecenoylcarnitine + CoA <-> (2E)-octadecenoyl-CoA + L-carnitine  (mitochondria)
   Genes: CPT2

44. Beta Oxidation Fatty Acid, EC 4.2.1.74
   (2E)-octadecenoyl-CoA + 5 CoA + 4 FAD + 5 H2O + 5 NAD+ -> 5 acetyl-CoA + 4 FADH2 + 5 H+ + 5 NADH + octanoyl-CoA  (mitochondria)
   Genes: ACADM or ACADS

45. Carnitine Transferase
   CoA + hexacosanoylcarnitine <-> L-carnitine + hexacosanoyl-CoA  (mitochondria)
   Genes: CPT2

46. Transport into the Mitochondria (Carnitine)
   CoA + tetracosanoylcarnitine <-> L-carnitine + tetracosanoyl-CoA  (mitochondria)
   Genes: CPT2

47. Carnitine Transferase
   CoA + Alpha-Linolenyl Carnitine <-> L-carnitine + linolenoyl-CoA  (mitochondria)
   Genes: CPT2

48. Carnitine Transferase, EC 2.1.1.28
   CoA + (15Z)-tetracosenoylcarnitine <-> L-carnitine + (15Z)-tetracosenoyl-CoA  (mitochondria)
   Genes: CPT2

49. Carnitine Transferase
   CoA + (9Z,12Z,15Z,18Z,21Z)-tetracosapentaenoylcarnitine <-> L-carnitine + (9Z,12Z,15Z,18Z,21Z)-tetracosapentaenoyl-CoA  (mitochondria)
   Genes: CPT2

50. Carnitine Transferase
   CoA + (6Z,9Z,12Z,15Z,18Z)-tetracosapentaenoylcarnitine <-> L-carnitine + (6Z,9Z,12Z,15Z,18Z)-tetracosapentaenoyl-CoA  (mitochondria)
   Genes: CPT2

51. Carnitine Transferase, EC 3.6.1.15
   CoA + (9Z,12Z,15Z,18Z)-tetracosatetraenoylcarnitine <-> L-carnitine + (9Z,12Z,15Z,18Z)-tetracosatetraenoyl-CoA  (mitochondria)
   Genes: CPT2

52. Active Transport
   L-carnitine [mitochondria] + propanoyl-CoA [cytosol] <-> L-carnitine [cytosol] + propanoyl-CoA [mitochondria]
   Evidence: PMID 12133002, 4475632, 5810070

53. Transport of Octadecenoyl Coenzyme A into Mitochondrial Matrix, EC 2.3.1.21
   L-carnitine + oleoyl-CoA <-> CoA + octadecenoylcarnitine(5)  (cytosol)
   Genes: CPT1A or CPT1B or CPT1C
   Evidence: PMID 1988962

54. C181 Transport into the Mitochondria, EC 2.3.1.21
   octadecenoylcarnitine(5) [cytosol] <-> octadecenoylcarnitine(5) [mitochondria]
   Genes: SLC25A20
   Evidence: PMID 14598172

55. Carnitine Octadecenoyl Transferase
   CoA + octadecenoylcarnitine(5) <-> L-carnitine + oleoyl-CoA  (cytosol)
   Evidence: PMID 21749716

56. Carnitine O-Palmitoyltransferase, EC 2.3.1.21
   (2E)-octadecenoyl-CoA + L-carnitine <-> (9E)-octadecenoylcarnitine + CoA  (cytosol)
   Genes: CPT1A or CPT1B or CPT1C

57. Transport of (9E)-Octadecenoylcarnitine, Mitochondrial, EC 2.3.1.21
   (9E)-octadecenoylcarnitine [cytosol] <-> (9E)-octadecenoylcarnitine [mitochondria]
   Genes: SLC25A20

58. Carnitine O-Palmitoyltransferase, EC 2.3.1.21
   L-carnitine + linolenoyl-CoA <-> CoA + Alpha-Linolenyl Carnitine  (cytosol)
   Genes: CPT1A or CPT1B or CPT1C

59. Transport into the Mitochondria (Carnitine)
   Alpha-Linolenyl Carnitine [cytosol] <-> Alpha-Linolenyl Carnitine [mitochondria]
   Genes: SLC25A20

60. Production of Decanoylcarnitine
   decanoyl-CoA + L-carnitine <-> CoA + Decanoyl Carnitine  (cytosol)
   Genes: CPT1A or CPT1B or CPT1C
   Evidence: PMID 18767270, 18075239

61. Transport of Decanoyl Carnitine into Extra Cellular Space
   Decanoyl Carnitine [cytosol] -> Decanoyl Carnitine [extracellular]
   Evidence: PMID 19720082

62. Production of Decenoylcarnitine
   L-carnitine + Decenoyl Coenzyme A <-> CoA + Decenoyl Carnitine  (cytosol)
   Genes: CPT1A or CPT1B or CPT1C
   Evidence: PMID 7551818

63. Transport of Decenoyl Carnitine into Extra Cellular Space
   Decenoyl Carnitine [cytosol] -> Decenoyl Carnitine [extracellular]
   Evidence: PMID 19720082

64. Production of Decadienoylcarnitine
   L-carnitine + Decadienoyl Coenzyme A <-> CoA + Decadienoyl Carnitine  (cytosol)
   Genes: CPT1A or CPT1B or CPT1C
   Evidence: PMID 19578400

65. Transport of Decadienoyl Carnitine into the Extra Cellular Space
   Decadienoyl Carnitine [cytosol] -> Decadienoyl Carnitine [extracellular]
   Evidence: PMID 21215187

66. Production of Sebacoylcarnitine
   L-carnitine + Sebacoyl Coenzyme A <-> CoA + Sebacoyl Carnitine  (cytosol)
   Genes: CPT1A or CPT1B or CPT1C
   Evidence: PMID 20173117

67. Transport of Sebacoyl Carnitine into Cytosol
   Sebacoyl Carnitine [peroxisome] <-> Sebacoyl Carnitine [cytosol]
   Genes: SLC25A20
   Evidence: PMID 18264800, 11001805, 10486279, 11257506

68. Transport of Sebacoyl Carnitine into Extra Cellular Space
   Sebacoyl Carnitine [cytosol] -> Sebacoyl Carnitine [extracellular]
   Evidence: PMID 6959231, 3119938

69. Production of 3-Ohdecanoylcarnitinec
   L-carnitine + (S)-hydroxydecanoyl-CoA <-> CoA + 3-Hydroxydecanoylcarnitine  (cytosol)
   Genes: CPT1A or CPT1B or CPT1C
   Evidence: PMID 10657396, 15794660

70. Transport of 3-Hydroxydecanoyl Carnitine into Extra Cellular Space
   3-Hydroxydecanoylcarnitine [cytosol] -> 3-Hydroxydecanoylcarnitine [extracellular]
   Evidence: PMID 19720082

71. Production of Dodecanoylcarnitine
   lauroyl-CoA + L-carnitine <-> CoA + Lauroyl Carnitine  (cytosol)
   Genes: CPT1A or CPT1B or CPT1C
   Evidence: PMID 12828998, 9498103, 3955080

72. Transport of Lauroyl Carnitine into Extra Cellular Space
   Lauroyl Carnitine [cytosol] -> Lauroyl Carnitine [extracellular]
   Evidence: PMID 21463612, 12828998, 9498103, 20026021

73. Production of Dodecenoylcarnitine
   L-carnitine + (2E)-dodecenoyl-CoA <-> CoA + Dodecenoyl Carnitine  (cytosol)
   Genes: CPT1A or CPT1B or CPT1C
   Evidence: PMID 18678604

74. Transport of Dodecenoyl Carnitine into Extra Cellular Space
   Dodecenoyl Carnitine [cytosol] -> Dodecenoyl Carnitine [extracellular]
   Evidence: PMID 20026021

75. Production of 3-Ohdodecanoylcarnitinec
   L-carnitine + (S)-3-hydroxydodecanoyl-CoA <-> CoA + 3-Hydroxydodecanoylcarnitine  (cytosol)
   Genes: CPT1A or CPT1B or CPT1C
   Evidence: PMID 10657396, 15794660

76. Transport of 3-Hydroxydodecanoyl Carnitine into Extra Cellular Space
   3-Hydroxydodecanoylcarnitine [cytosol] -> 3-Hydroxydodecanoylcarnitine [extracellular]
   Evidence: PMID 15535801

77. Production of Myristoylcarnitine
   L-carnitine + myristoyl-CoA <-> CoA + tetradecanoylcarnitine  (cytosol)
   Genes: CPT1A or CPT1B or CPT1C
   Evidence: PMID 19137688, 15653102, 12403251

78. Production of Tetradecenoylcarnitine
   L-carnitine + Tetradecenoyl Coenzyme A <-> CoA + Tetradecenoyl Carnitine  (cytosol)
   Genes: CPT1A or CPT1B or CPT1C
   Evidence: PMID 19327992, 18670371, 15466478, 11433098

79. Transport of Tetradecenoyl Carnitine into Extra Cellular Space
   Tetradecenoyl Carnitine [cytosol] -> Tetradecenoyl Carnitine [extracellular]
   Evidence: PMID 19720082

80. Production of 3-Hydroxytetradecenoyl Carnitine
   L-carnitine + 3-Hydroxy Tetradecenoyl-7 Coenzyme A <-> CoA + 3-Hydroxy Tetradecenoyl-7-Carnitine  (cytosol)
   Genes: CPT1A or CPT1B or CPT1C
   Evidence: PMID 21281499

81. Excretion of 3-Hydroxy Tetradecenoyl-7-Carnitine
   3-Hydroxy Tetradecenoyl-7-Carnitine [cytosol] -> 3-Hydroxy Tetradecenoyl-7-Carnitine [extracellular]
   Evidence: PMID 21281499

82. Production of Tetradecadienoylcarnitine
   L-carnitine + Tetradecadienoyl Coenzyme A <-> CoA + Tetradecadienoyl Carnitine  (cytosol)
   Genes: CPT1A or CPT1B or CPT1C
   Evidence: PMID 11433098

83. Transport of Tetradecadienoyl Carnitine into Extra Cellular Space
   Tetradecadienoyl Carnitine [cytosol] -> Tetradecadienoyl Carnitine [extracellular]
   Evidence: PMID 19720082

84. Production of 3-Hydroxytetradeca Dienoyl Carnitine
   L-carnitine + 3-Hydroxy Trans5,8Tetradecadienoyl Coenzyme A <-> CoA + 3-Hydroxy Trans5,8Tetradecadienoyl Carnitine  (cytosol)
   Genes: CPT1A or CPT1B or CPT1C
   Evidence: PMID 21281499

85. Excretion of 3-Hydroxy Trans5,8Tetradecadienoyl Carnitine
   3-Hydroxy Trans5,8Tetradecadienoyl Carnitine [cytosol] -> 3-Hydroxy Trans5,8Tetradecadienoyl Carnitine [extracellular]
   Evidence: PMID 21281499

86. Production of 3-Hydroxytetradecanoylcarnitine
   L-carnitine + (S)-3-hydroxytetradecanoyl-CoA <-> CoA + 3-Hydroxy-Tetradecanoyl Carnitine  (cytosol)
   Genes: CPT1A or CPT1B or CPT1C
   Evidence: PMID 15896654

87. Transport of 3-Hydroxy-Tetradecanoyl Carnitine into Extra Cellular Space
   3-Hydroxy-Tetradecanoyl Carnitine [cytosol] -> 3-Hydroxy-Tetradecanoyl Carnitine [extracellular]
   Evidence: PMID 20583174

88. Production of 3-Hydroxyhexadecenoylcarnitine
   L-carnitine + 3-Hydroxyhexadecenoyl Coenzyme A <-> CoA + 3-Hydroxyhexadecenoylcarnitine  (cytosol)
   Genes: CPT1A or CPT1B or CPT1C
   Evidence: PMID 15794660

89. Transport of 3-Hydroxyhexadecenoyl Carnitine into Extra Cellular Space
   3-Hydroxyhexadecenoylcarnitine [cytosol] -> 3-Hydroxyhexadecenoylcarnitine [extracellular]
   Evidence: PMID 19720082

90. Production of 3-Hydroxy Hexadecadienoyl Carnitine
   L-carnitine + 3-Hydroxy Trans7,10-Hexadecadienoyl Coenzyme A <-> CoA + 3-Hydroxy Trans7,10-Hexadecadienoyl Carnitine  (cytosol)
   Genes: CPT1A or CPT1B or CPT1C
   Evidence: PMID 21281499

91. Excretion of 3-Hydroxy Trans7,10-Hexadecadienoyl Carnitine
   3-Hydroxy Trans7,10-Hexadecadienoyl Carnitine [cytosol] -> 3-Hydroxy Trans7,10-Hexadecadienoyl Carnitine [extracellular]
   Evidence: PMID 21281499

92. Production of Hexadecanedioylcarnitine
   L-carnitine + Hexadecanedioyl Coenzyme A <-> CoA + Hexadecanedioic Acid Mono-L-Carnitine Ester  (cytosol)
   Genes: CPT1A or CPT1B or CPT1C
   Evidence: PMID 20173117
   Note: Journal of lipid research vol 15(1974)

93. Transport of Hexadecanedioic Acid Mono-L-Carnitine Ester into Extra Cellular Space
   Hexadecanedioic Acid Mono-L-Carnitine Ester [cytosol] -> Hexadecanedioic Acid Mono-L-Carnitine Ester [extracellular]
   Evidence: PMID 2064600

94. Production of 3-Hydroxyhexadecanoylcarnitinec
   L-carnitine + 3-Hydroxyhexadecanoyl Coenzyme A <-> CoA + 3-Hydroxyhexadecanoylcarnitine  (cytosol)
   Genes: CPT1A or CPT1B or CPT1C
   Evidence: PMID 15794660

95. Transport of 3-Hydroxyhexadecanoyl Carnitine into Extra Cellular Space
   3-Hydroxyhexadecanoylcarnitine [cytosol] -> 3-Hydroxyhexadecanoylcarnitine [extracellular]
   Evidence: PMID 19720082

96. Production of 3-Hydroxyoctadecenoylcarnitinec
   L-carnitine + 3-Hydroxyoctadecenoyl Coenzyme A <-> CoA + 3-Hydroxy-Octadecenoyl Carnitine  (cytosol)
   Genes: CPT1A or CPT1B or CPT1C
   Evidence: PMID 15794660

97. Transport of 3-Hydroxy-Octadecenoyl Carnitine into Extra Cellular Space
   3-Hydroxy-Octadecenoyl Carnitine [cytosol] -> 3-Hydroxy-Octadecenoyl Carnitine [extracellular]
   Evidence: PMID 19720082

98. Production of 3-Hydroxyoctadecadienoylcarnitine
   L-carnitine + 3-Hydroxyoctadecadienoyl Coenzyme A <-> CoA + 3-Hydroxyoctadecadienoylcarnitine  (cytosol)
   Genes: CPT1A or CPT1B or CPT1C
   Evidence: PMID 15794660

99. Transport of 3-Hydroxyoctadecadienoyl Carnitine into Extra Cellular Space
   3-Hydroxyoctadecadienoylcarnitine [cytosol] -> 3-Hydroxyoctadecadienoylcarnitine [extracellular]

100. Production of 3-Hydroxyoctadecanoylcarnitine
   L-carnitine + (S)-3-Hydroxyoctadecanoyl Coenzyme A <-> CoA + 3-Hydroxyoctadecanoyl Carnitine  (cytosol)
   Genes: CPT1A or CPT1B or CPT1C
   Evidence: PMID 7977144

101. Transport of 3-Hydroxyoctadecanoyl Carnitine into Extra Cellular Space
   3-Hydroxyoctadecanoyl Carnitine [cytosol] -> 3-Hydroxyoctadecanoyl Carnitine [extracellular]
   Evidence: PMID 19720082

102. Production of 3-Hydroxybytyryl Carnitinec
   L-carnitine + (R)-3-hydroxybutanoyl-CoA <-> CoA + 3-Hydroxy Butyryl Carnitine  (cytosol)
   Genes: CPT1A or CPT1B or CPT1C
   Evidence: PMID 17442642

103. Transport of 3-Hydroxy Butyryl Carnitine into Extra Cellular Space
   3-Hydroxy Butyryl Carnitine [cytosol] -> 3-Hydroxy Butyryl Carnitine [extracellular]
   Evidence: PMID 20157782, 17347912, 11489939

104. Production of Isovalerylcarnitine
   L-carnitine + isovaleryl-CoA <-> CoA + Isovaleryl Carnitine  (cytosol)
   Genes: CPT1A or CPT1B or CPT1C
   Evidence: PMID 20807522, 20591710

105. Transport of Isovaleryl Carnitine into the Extra Cellular Space
   Isovaleryl Carnitine [cytosol] -> Isovaleryl Carnitine [extracellular]
   Evidence: PMID 19720082

106. Production of Tiglylcarnitine
   L-carnitine + tiglyl-CoA <-> CoA + Tiglyl Carnitine  (cytosol)
   Genes: CPT1A or CPT1B or CPT1C
   Evidence: PMID 8930414, 14518824

107. Transport of Tiglyl Carnitine into the Extra Cellular Fluid
   Tiglyl Carnitine [cytosol] -> Tiglyl Carnitine [extracellular]
   Evidence: PMID 20157782

108. Production of Hexanoylcarnitine
   hexanoyl-CoA + L-carnitine <-> CoA + Hexanoyl Carnitine  (cytosol)
   Genes: CPT1A or CPT1B or CPT1C
   Evidence: PMID 8214594, 8496747, 8491807

109. Transport of Hexanoyl Carnitine into the Extra Cellular Fluid
   Hexanoyl Carnitine [cytosol] -> Hexanoyl Carnitine [extracellular]
   Evidence: PMID 19720082

110. Production of Adipoylcarnitine
   L-carnitine + Adipoyl Coenzyme A <-> CoA + Adipoyl Carnitine  (cytosol)
   Genes: CPT1A or CPT1B or CPT1C

111. Transport of Adipoyl Carnitine into Cytosol
   Adipoyl Carnitine [peroxisome] <-> Adipoyl Carnitine [cytosol]
   Genes: SLC25A20
   Evidence: PMID 18264800, 11001805, 10486279, 11257506

112. Transport of Adipoyl Carnitine into the Extra Cellular Fluid
   Adipoyl Carnitine [cytosol] -> Adipoyl Carnitine [extracellular]
   Evidence: PMID 19720082

113. Production of Ocetenoylcarnitine
   L-carnitine + Octenoyl Coenzyme A <-> CoA + Octenoyl Carnitine  (cytosol)
   Genes: CPT1A or CPT1B or CPT1C
   Evidence: PMID 16046200

114. Transport of Octenoyl Carnitine into the Extra Cellular Space
   Octenoyl Carnitine [cytosol] -> Octenoyl Carnitine [extracellular]
   Evidence: PMID 12828998

115. Production of Suberylcarnitine
   L-carnitine + Suberyl Coenzyme A <-> CoA + Suberyl Carnitine  (cytosol)
   Genes: CPT1A or CPT1B or CPT1C

116. Transport of Suberyl Carnitine into the Extra Cellular Space
   Suberyl Carnitine [cytosol] -> Suberyl Carnitine [extracellular]
   Evidence: PMID 6959231

117. Transport of Suberyl Carnitine into Cytosol
   Suberyl Carnitine [peroxisome] <-> Suberyl Carnitine [cytosol]
   Genes: SLC25A20
   Evidence: PMID 18264800, 11001805, 10486279, 11257506

118. Formation of Dodecanedioyl Carnitine
   L-carnitine + Dodecanedioyl Coenzyme A <-> CoA + Dodecanedioyl Carnitine  (cytosol)
   Genes: CPT1A or CPT1B or CPT1C
   Evidence: PMID 16146704

119. Excretion of Dodecanedioyl Carnitine
   Dodecanedioyl Carnitine [cytosol] -> Dodecanedioyl Carnitine [extracellular]
   Evidence: PMID 16146704

120. Transport of Dodecanedioyl Carnitine into Cytosol
   Dodecanedioyl Carnitine [peroxisome] <-> Dodecanedioyl Carnitine [cytosol]
   Genes: SLC25A20
   Evidence: PMID 18264800, 11001805, 10486279, 11257506

121. Malonylcoa->Malonylcarnitine
   L-carnitine + malonyl-CoA <-> CoA + Malonyl Carnitine  (cytosol)
   Genes: CPT1A or CPT1B or CPT1C
   Evidence: PMID 12651823, 18192268

122. Transport of Malonyl Carnitine into Extra Cellular Space
   Malonyl Carnitine [cytosol] -> Malonyl Carnitine [extracellular]
   Evidence: PMID 19720082

123. Succ->C4Dcc
   L-carnitine + succinyl-CoA <-> CoA + Succinyl Carnitine  (cytosol)
   Genes: CPT1A or CPT1B or CPT1C
   Evidence: PMID 15060085

124. Transport of Succinyl Carnitine into Cytosol
   Succinyl Carnitine [peroxisome] <-> Succinyl Carnitine [cytosol]
   Genes: SLC25A20
   Evidence: PMID 18264800, 11001805, 10486279, 11257506

125. Transport of Succinyl Carnitine into the Extra Cellular Space
   Succinyl Carnitine [cytosol] -> Succinyl Carnitine [extracellular]
   Evidence: PMID 9266369

126. Production of Glutaryl Carnitine
   H+ + L-carnitine + glutaryl-CoA <-> CoA + Glutaryl Carnitine  (cytosol)
   Genes: CPT1A or CPT1B or CPT1C
   Evidence: PMID 16602100
   Note: http://www.perkinelmergenetics.com/GlutaricAcidemiaTypeI.html

127. Transport of Glutaryl Carnitine into the Extra Cellular Fluid
   Glutaryl Carnitine [cytosol] -> Glutaryl Carnitine [extracellular]
   Evidence: PMID 19720082

128. (3-Hydroxyisovalerylcoa->3-Hydroxyisovalerylcarnitine)
   L-carnitine + 3-Hydroxyisovaleryl Coenzyme A <-> CoA + 3-Hydroxy-Isovaleryl Carnitine  (cytosol)
   Genes: CPT1A or CPT1B or CPT1C
   Evidence: PMID 8582058
   Note: http://www.perkinelmergenetics.com/3Hydroxy3MethylglutarylCoALyaseDeficiency.html

129. Transport of 3-Hydroxy-Isovaleryl Carnitine into Extra Cellular Space
   3-Hydroxy-Isovaleryl Carnitine [cytosol] -> 3-Hydroxy-Isovaleryl Carnitine [extracellular]
   Evidence: PMID 19720082

130. Transport of 11-Octadecenoyl Carnitine into the Mitochondrial Matrix
   L-carnitine + 11-Octadecenoyl Coenzyme A <-> CoA + 11-Octadecenoyl Carnitine  (cytosol)
   Genes: CPT1A or CPT1B or CPT1C
   Evidence: PMID 10856709, 9063439, 11257506

131. Transport of 11-Octadecenoyl Carnitine into the Mitochondrial Matrix
   11-Octadecenoyl Carnitine [cytosol] <-> 11-Octadecenoyl Carnitine [mitochondria]
   Genes: SLC25A20
   Evidence: PMID 10856709, 9063439, 11257506

132. Transport of 11-Octadecenoyl Carnitine into the Mitochondrial Matrix
   CoA + 11-Octadecenoyl Carnitine <-> L-carnitine + 11-Octadecenoyl Coenzyme A  (mitochondria)
   Genes: CPT2
   Evidence: PMID 10856709, 9063439, 11257506

133. Transport of Octadecenoyl Coenzyme A into Mitochondrial Matrix
   CoA + Octadecenoyl Carnitine (Hypothetical, Position Of Double Bond Unknown) <-> L-carnitine + Octadecenoyl Coenzyme A  (mitochondria)
   Genes: CPT2
   Evidence: PMID 10856709, 9063439, 11257506

134. Fatty Acid Beta Oxidation (C18:1->C18:1Oh), Mitochondrial
   FAD + H2O + Octadecenoyl Coenzyme A -> FADH2 + 3-Hydroxyoctadecenoyl Coenzyme A  (mitochondria)
   Genes: ACADVL or HADHA
   Evidence: PMID 9510849

135. Transport of 3-Hydroxyoctadecenoylcoa from Mitochondria into the Cytosol
   3-Hydroxyoctadecenoyl Coenzyme A [mitochondria] <-> 3-Hydroxyoctadecenoyl Coenzyme A [cytosol]
   Genes: DBI
   Evidence: PMID 20511713, 11859412, 16908521, 8001684

136. Beta Oxidation Fatty Acid, EC 4.2.1.74
   5 CoA + 4 FAD + 5 H2O + 5 NAD+ + 11-Octadecenoyl Coenzyme A -> 5 acetyl-CoA + 4 FADH2 + 5 H+ + 5 NADH + octanoyl-CoA  (mitochondria)
   Genes: ACADM or ACADS

137. Fatty Acid Beta Oxidation (C18:1->C16:1), Mitochondrial
   CoA + FAD + H2O + NAD+ + 11-Octadecenoyl Coenzyme A -> acetyl-CoA + FADH2 + H+ + NADH + palmitoleoyl-CoA  (mitochondria)
   Genes: (HADHB and HADHA) or ACADVL
   Evidence: PMID 20195903, 20490924, 17143551

138. Beta Oxidation Fatty Acid, EC 4.2.1.74
   4 CoA + 3 FAD + 4 H2O + 4 NAD+ + palmitoleoyl-CoA -> 4 acetyl-CoA + 3 FADH2 + 4 H+ + 4 NADH + octanoyl-CoA  (mitochondria)
   Genes: ACADM or ACADS

139. Fatty Acid Beta Oxidation (C16:1->C14:1), Mitochondrial
   CoA + FAD + H2O + NAD+ + palmitoleoyl-CoA -> acetyl-CoA + FADH2 + H+ + NADH + 7-Tetradecenoyl Coenzyme A  (mitochondria)
   Genes: (HADHB and HADHA) or ACADVL
   Evidence: PMID 20195903, 20490924, 17143551

140. Fatty Acid Beta Oxidation (C14:1->C12:1), Mitochondrial
   CoA + FAD + H2O + NAD+ + 7-Tetradecenoyl Coenzyme A -> acetyl-CoA + FADH2 + H+ + NADH + 5-Dodecenoyl Coenzyme A  (mitochondria)
   Genes: (HADHB and HADHA) or ACADVL
   Evidence: PMID 20195903, 20490924, 17143551

141. Fatty Acid Beta Oxidation (C12:1->C10:1), Mitochondrial
   CoA + FAD + H2O + NAD+ + 5-Dodecenoyl Coenzyme A -> acetyl-CoA + FADH2 + H+ + NADH + trans-3-decenoyl-CoA  (mitochondria)
   Genes: ACADM or HADH or ECHS1 or ACAA2
   Evidence: PMID 20195903, 20490924, 17143551

142. Fatty Acid Beta Oxidation (C14:1->C14:1Oh), Mitochondrial
   FAD + H2O + 7-Tetradecenoyl Coenzyme A -> FADH2 + 3-Hydroxy Tetradecenoyl-7 Coenzyme A  (mitochondria)
   Genes: ACADVL or HADHA
   Evidence: PMID 21281499

143. Transport of 3-Hydroxytetradecenoyl Coenzyme A from Mitochondria into Cytosol
   3-Hydroxy Tetradecenoyl-7 Coenzyme A [mitochondria] <-> 3-Hydroxy Tetradecenoyl-7 Coenzyme A [cytosol]
   Genes: DBI
   Evidence: PMID 20511713, 11859412, 16908521, 8001684

144. Production of 3-Hydroxyhexadecenoylcoa
   FAD + H2O + palmitoleoyl-CoA -> FADH2 + 3-Hydroxyhexadecenoyl Coenzyme A  (mitochondria)
   Genes: ACADVL or HADHA
   Evidence: PMID 9510849, 10657369

145. Transport of 3-Hydroxyhexadecenoylcoa from Mitochondria into the Cytosol
   3-Hydroxyhexadecenoyl Coenzyme A [mitochondria] <-> 3-Hydroxyhexadecenoyl Coenzyme A [cytosol]
   Genes: DBI
   Evidence: PMID 20511713, 11859412, 16908521, 8001684

146. Transport of Octadecenoyl Coenzyme A into Mitochondrial Matrix
   L-carnitine + Octadecenoyl Coenzyme A <-> CoA + Octadecenoyl Carnitine (Hypothetical, Position Of Double Bond Unknown)  (cytosol)
   Genes: CPT1A or CPT1B or CPT1C
   Evidence: PMID 10856709, 9063439, 11257506

147. Transport of Octadecenoyl Coenzyme A into Mitochondrial Matrix
   Octadecenoyl Carnitine (Hypothetical, Position Of Double Bond Unknown) [cytosol] <-> Octadecenoyl Carnitine (Hypothetical, Position Of Double Bond Unknown) [mitochondria]
   Genes: SLC25A20
   Evidence: PMID 10856709, 9063439, 11257506

148. Beta Oxidation of Fatty Acid, EC 4.2.1.74
   5 CoA + 2 FAD + 5 H2O + linolenoyl-CoA + 5 NAD+ -> 5 acetyl-CoA + 2 FADH2 + 5 H+ + 5 NADH + octanoyl-CoA  (mitochondria)
   Genes: ACADM or ACADS

149. Fatty Acid Beta Oxidation (C18:3->C16:3), Mitochondrial
   CoA + FAD + H2O + linolenoyl-CoA + NAD+ -> acetyl-CoA + FADH2 + H+ + NADH + 7,10,13-Hexadecatrienoyl Coenzyme A  (mitochondria)
   Genes: (HADHB and HADHA) or ACADVL
   Evidence: PMID 20195903, 20490924, 17143551

150. Fatty Acid Beta Oxidation (C16:3->C14:3), Mitochondrial
   CoA + FAD + H2O + NAD+ + 7,10,13-Hexadecatrienoyl Coenzyme A -> acetyl-CoA + FADH2 + H+ + NADH + 5,8,11-Tetradecatrienoyl Coenzyme A  (mitochondria)
   Genes: (HADHB and HADHA) or ACADVL
   Evidence: PMID 20195903, 20490924, 17143551

151. Fatty Acid Beta Oxidation (C14:3->C12:3), Mitochondrial
   CoA + FAD + H2O + NAD+ + 5,8,11-Tetradecatrienoyl Coenzyme A -> acetyl-CoA + FADH2 + H+ + NADH + 3,6,9-Dodecatrienoyl Coenzyme A  (mitochondria)
   Genes: (HADHB and HADHA) or ACADVL
   Evidence: PMID 20195903, 20490924, 17143551

152. Isomerization (C12:3), Mitochondrial
   3,6,9-Dodecatrienoyl Coenzyme A -> 2,6,9-Dodecatrienoyl Coenzyme A  (mitochondria)
   Genes: ECI1
   Evidence: PMID 15351645

153. Fatty Acid Beta Oxidation (C12:3->C10:2), Mitochondrial
   CoA + H2O + NAD+ + 2,6,9-Dodecatrienoyl Coenzyme A -> acetyl-CoA + H+ + NADH + 4,7-Decadienoyl Coenzyme A  (mitochondria)
   Genes: HADH or ECHS1 or ACAA2
   Evidence: PMID 20195903, 20490924, 17143551

154. Fatty Acid Beta Oxidation (C10:2->C10:3), Mitochondrial
   FAD + 4,7-Decadienoyl Coenzyme A -> FADH2 + 2,4,7-Decatrienoyl Coenzyme A  (mitochondria)
   Genes: ACADM
   Evidence: PMID 15337167

155. Fatty Acid Beta Oxidation (C10:3->C10:2), Mitochondrial
   H+ + NADPH + 2,4,7-Decatrienoyl Coenzyme A -> NADP+ + 3,7-Decadienoyl Coenzyme A  (mitochondria)
   Genes: DECR1
   Evidence: PMID 7818482

156. Isomerization (C10:2), Mitochondrial
   3,7-Decadienoyl Coenzyme A -> 2,7-Decadienoyl Coenzyme A  (mitochondria)
   Genes: ECI1
   Evidence: PMID 15351645

157. Fatty Acid Beta Oxidation (C10:2->C8:1), Mitochondrial
   CoA + H2O + NAD+ + 2,7-Decadienoyl Coenzyme A -> acetyl-CoA + H+ + NADH + 5-Octenoyl Coenzyme A  (mitochondria)
   Genes: HADH or ECHS1 or ACAA2
   Evidence: PMID 20195903, 20490924, 17143551

158. Fatty Acid Beta Oxidation (C8:1->C6:1), Mitochondrial
   CoA + FAD + H2O + NAD+ + 5-Octenoyl Coenzyme A -> acetyl-CoA + FADH2 + H+ + NADH + 3-Hexenoyl Coenzyme A  (mitochondria)
   Genes: ACADM or HADH or ECHS1 or ACAA2
   Evidence: PMID 20195903, 20490924, 17143551

159. Isomerization (C6:1), Mitochondrial
   3-Hexenoyl Coenzyme A -> (2E)-hexenoyl-CoA  (mitochondria)
   Genes: ECI1
   Evidence: PMID 15351645

160. Hydrolysis of 7, 10, 13-Hexadecatrienoylcoa to 7, 10, 13-Hexadecatrienoic Acid, EC 3.1.2.2
   H2O + 7,10,13-Hexadecatrienoyl Coenzyme A -> CoA + H+ + (Z,Z,Z)-7,10,13-Hexadecatrienoic Acid  (mitochondria)
   Genes: ACOT8 or ACOT2 or ACOT13 or ACOT7
   Evidence: PMID 11755680

161. Beta Oxidation Fatty Acid, EC 4.2.1.74
   5 CoA + 4 FAD + 5 H2O + 5 NAD+ + oleoyl-CoA -> 5 acetyl-CoA + 4 FADH2 + 5 H+ + 5 NADH + octanoyl-CoA  (mitochondria)
   Genes: ACADM or ACADS

162. Fatty-Acid- Coenzyme A Ligase, EC 6.2.1.3
   ATP + CoA + elaidate <-> (2E)-octadecenoyl-CoA + AMP + PPi  (cytosol)
   Genes: ACSL1
   Evidence: PMID 15292367

163. Fatty-Acid- Coenzyme A Ligase, EC 6.2.1.3
   ATP + CoA + Phytanate <-> AMP + phytanoyl-CoA + PPi  (cytosol)
   Genes: SLC27A2

164. Fatty-Acid- Coenzyme A Ligase (Butanoate), Mitochondrial, EC 6.2.1.2
   ATP + CoA + butyrate -> AMP + butyryl-CoA + PPi  (mitochondria)
   Genes: ACSM1
   Evidence: PMID 11470804, 3297476

165. Beta Oxidation of Long Chain Fatty Acid, EC 1.3.99.3
   CoA + H2O + NAD+ + 4,8-Dimethylnonanoyl Coenzyme A -> acetyl-CoA + 3 H+ + NADH + 2,6-Dimethylheptanoyl Coenzyme A  (mitochondria)
   Genes: ACADM
   Evidence: PMID 9819701

166. Beta Oxidation of Long Chain Fatty Acid (Odd Chain), EC 1.3.99.3
   7 CoA + 7 FAD + 7 H2O + heptadecanoyl-CoA + 7 NAD+ -> 7 acetyl-CoA + 7 FADH2 + 7 H+ + 7 NADH + propanoyl-CoA  (mitochondria)
   Genes: ACADM
   Evidence: PMID 2565344

167. Beta Oxidation of Fatty Acid, EC 4.2.1.74
   (6Z,9Z)-octadecadienoyl-CoA + 5 CoA + 3 FAD + 5 H2O + 5 NAD+ -> 5 acetyl-CoA + 3 FADH2 + 5 H+ + 5 NADH + octanoyl-CoA  (mitochondria)
   Genes: ACADM or ACADS

168. Beta Oxidation of Long Chain Fatty Acid, EC 4.2.1.74
   5 CoA + gamma-linolenoyl-CoA + 5 H2O + 5 NAD+ + 2 O2 -> 5 acetyl-CoA + 5 H+ + 2 H2O2 + 5 NADH + octanoyl-CoA  (peroxisome)
   Genes: HSD17B4 or ACAA1 or EHHADH or ACOX1

169. Acetyl Coenzyme A C-Acyltransferase, EC 2.3.1.16
   3-oxo-all-cis-6,9,12,15,18-tetracosapentaenoyl-CoA + CoA + 2 H+ <-> acetyl-CoA + (7Z,10Z,13Z,16Z)-docosatetraenoyl-CoA  (peroxisome)
   Genes: ACAA1
   Evidence: PMID 11734209

170. Beta Oxidation of Long Chain Fatty Acid, EC 4.2.1.74
   CoA + H2O + NAD+ + O2 + (7Z,10Z,13Z,16Z)-docosatetraenoyl-CoA -> acetyl-CoA + arachidonyl-CoA + H+ + H2O2 + NADH  (peroxisome)
   Genes: HSD17B4 or ACAA1 or EHHADH or ACOX1

171. Palmitoyl Coenzyme A:L-Carnitine O-Palmitoyltransferase, EC 2.3.1.21
   arachidonyl-CoA + L-carnitine -> CoA + arachidonyl-carnitine  (peroxisome)
   Genes: CPT2 or CPT1A
   Evidence: PMID 1735445, 1988962, 2355017, 6361812, 7892212

172. Peroxisomal Acyl Coenzyme A Thioesterase, EC 4.1.1.65
   H2O + (7Z,10Z,13Z,16Z)-docosatetraenoyl-CoA -> CoA + H+ + adrenic acid  (peroxisome)
   Genes: ACOT2
   Evidence: PMID 10944470

173. Fatty Acid Beta Oxidation (C8->C6), Peroxisomal
   CoA + H2O + NAD+ + O2 + octanoyl-CoA -> acetyl-CoA + H+ + H2O2 + hexanoyl-CoA + NADH  (peroxisome)
   Genes: HSD17B4 or ACAA1 or EHHADH or ACOX1
   Evidence: PMID 11411544

174. Fatty Acid Beta Oxidation (C6->C4), Peroxisomal
   CoA + H2O + hexanoyl-CoA + NAD+ + O2 -> acetyl-CoA + butyryl-CoA + H+ + H2O2 + NADH  (peroxisome)
   Genes: HSD17B4 or ACAA1 or EHHADH or ACOX1
   Evidence: PMID 11356164

175. Acylcoa Hydrolase, Peroxisome
   H2O + hexanoyl-CoA <-> CoA + H+ + Hexanoate (N-C6:0)  (peroxisome)

176. Beta Oxidation of Long Chain Fatty Acid, EC 4.2.1.74
   CoA + eicosanoyl-CoA + FAD + H2O + NAD+ -> acetyl-CoA + FADH2 + H+ + NADH + stearoyl-CoA  (mitochondria)
   Genes: ACADM or ACADS

177. Beta Oxidation of Long Chain Fatty Acid, EC 1.3.99.3
   CoA + FAD + H2O + NAD+ + stearoyl-CoA -> acetyl-CoA + FADH2 + H+ + NADH + palmitoyl-CoA  (mitochondria)
   Genes: ACADM or ACADS
   Evidence: PMID 2565344, 3035565

178. Beta Oxidation of Long Chain Fatty Acid, EC 1.3.99.3
   7 CoA + 7 FAD + 7 H2O + 7 NAD+ + palmitoyl-CoA -> 8 acetyl-CoA + 7 FADH2 + 7 H+ + 7 NADH  (mitochondria)
   Genes: ACADM or ACADS
   Evidence: PMID 2565344, 3035565

179. Beta Oxidation of Long Chain Fatty Acid, EC 4.2.1.74
   4 CoA + 4 FAD + 4 H2O + 4 NAD+ + palmitoyl-CoA -> 4 acetyl-CoA + 4 FADH2 + 4 H+ + 4 NADH + octanoyl-CoA  (mitochondria)
   Genes: ACADM or ACADS

180. Palmitoyl Coenzyme A:Oxygen 2-Oxidoreductase, EC 1.3.99.3
   palmitoyl-CoA + ubiquinone -> (2E)-hexadecenoyl-CoA + ubiquinol  (mitochondria)
   Genes: ACOX3 or ACADM or ACOX1 or ACADVL or ACADL
   Evidence: PMID 17603022, 1774065, 3597357, 6240978, 7876265

181. Fatty Acid Beta Oxidation (C16->C14), Mitochondrial
   CoA + FAD + H2O + NAD+ + palmitoyl-CoA -> acetyl-CoA + FADH2 + H+ + myristoyl-CoA + NADH  (mitochondria)
   Genes: (HADHB and HADHA) or ACADVL
   Evidence: PMID 20195903, 20490924, 17143551

182. Beta Oxidation of Long Chain Fatty Acid, EC 1.3.99.3
   6 CoA + 6 FAD + 6 H2O + myristoyl-CoA + 6 NAD+ -> 7 acetyl-CoA + 6 FADH2 + 6 H+ + 6 NADH  (mitochondria)
   Genes: ACADM or ACADS
   Evidence: PMID 2565344

183. Trans-Tetradec-2-Enoyl Coenzyme A Reductase, EC 1.3.1.38
   myristoyl-CoA + NADP+ <-> (2E)-tetradecenoyl-CoA + H+ + NADPH  (mitochondria)
   Genes: MECR or PECR
   Evidence: PMID 12654921

184. Acyl-CoA Oxidase, EC 1.3.3.6
   myristoyl-CoA + ubiquinone -> (2E)-tetradecenoyl-CoA + ubiquinol  (mitochondria)
   Genes: ACOX1 or ACOX3
   Evidence: PMID 17603022, 1774065, 3597357, 6240978, 7876265

185. Fatty Acid Beta Oxidation (C14->C12), Mitochondrial
   CoA + FAD + H2O + myristoyl-CoA + NAD+ -> acetyl-CoA + FADH2 + H+ + lauroyl-CoA + NADH  (mitochondria)
   Genes: (HADHB and HADHA) or ACADVL
   Evidence: PMID 20195903, 20490924, 17143551

186. Trans-Dodec-2-Enoyl Coenzyme A Reductase, EC 1.3.1.38
   lauroyl-CoA + NADP+ <-> (2E)-dodecenoyl-CoA + H+ + NADPH  (mitochondria)
   Genes: MECR or PECR
   Evidence: PMID 12654921

Subsystem: Fatty acid oxidation